One subsystem of Path2Models BMID000000142064, a genome-scale metabolic model of Streptococcus salivarius (strain JIM8777): 2 reactions and 1 gene.
The model assigns no subsystems; reactions are grouped by the KEGG pathway of their KEGG reaction, so a group may be only a fragment of its pathway. Arrows are two-way because the pipeline did not curate directions.

1. 2-phenylacetamide amidohydrolase, EC 3.5.1.4
   H(+) + H2O + 2-phenylacetamide <=> H(+) + NH4(+) + phenylacetate  (intracellular)
   Genes: SALIVA_RS05455 [SALIVA_1117]

2. R05551, EC 3.5.1.4, 3.5.1.49
   H2O + acrylamide <=> acrylate + NH4(+)  (intracellular)
   Genes: SALIVA_RS05455 [SALIVA_1117]

Subsystem: Styrene degradation